Nucleotide metabolism - Yinghuangia sp. ASG 101
KEGG pathway yia01232
Organism: Yinghuangia sp. ASG 101 (Prokaryotes > Bacteria > Actinomycetota > Yinghuangia)
Projected from a reference pathway through KEGG orthologs, so not all of it need apply to this organism.
Class: Pathway map

[Deoxyribonucleotide biosynthesis, ADP/GDP/CDP/UDP => dATP/dGTP/dCTP/dUTP (module M00053, complete in this genome)]
1. ADP => dADP. dADP + Thioredoxin disulfide + H2O <=> Thioredoxin + ADP (R02017, EC 1.17.4.1). Catalysed by ribonucleoside-diphosphate reductase alpha chain: LO772_02820, LO772_10065; ribonucleoside-diphosphate reductase beta chain: LO772_02815.
2. dADP <=> dATP. ATP + dADP <=> ADP + dATP (R01137, EC 2.7.4.6). Catalysed by nucleoside-diphosphate kinase: ndk (LO772_23070).
3. New starting compound: GDP => dGDP. dGDP + Thioredoxin disulfide + H2O <=> GDP + Thioredoxin (R02019, EC 1.17.4.1). Catalysed by ribonucleoside-diphosphate reductase alpha chain: LO772_02820, LO772_10065; ribonucleoside-diphosphate reductase beta chain: LO772_02815.
4. dGDP <=> dGTP. ATP + dGDP <=> ADP + dGTP (R01857, EC 2.7.4.6). Catalysed by nucleoside-diphosphate kinase: ndk.
5. New starting compound: CDP => dCDP. dCDP + Thioredoxin disulfide + H2O <=> Thioredoxin + CDP (R02024, EC 1.17.4.1). Catalysed by ribonucleoside-diphosphate reductase alpha chain: LO772_02820, LO772_10065; ribonucleoside-diphosphate reductase beta chain: LO772_02815.
6. dCDP <=> dCTP. ATP + dCDP <=> ADP + dCTP (R02326, EC 2.7.4.6). Catalysed by nucleoside-diphosphate kinase: ndk.
7. New starting compound: UDP <=> dUDP. dUDP + Thioredoxin disulfide + H2O <=> Thioredoxin + UDP (R02018, EC 1.17.4.1). Catalysed by ribonucleoside-diphosphate reductase alpha chain: LO772_02820, LO772_10065; ribonucleoside-diphosphate reductase beta chain: LO772_02815.
8. dUDP <=> dUTP. ATP + dUDP <=> ADP + dUTP (R02331, EC 2.7.4.6). Catalysed by nucleoside-diphosphate kinase: ndk.

[Pyrimidine deoxyribonucleotide biosynthesis, UDP => dTTP (module M00938, complete in this genome)]
1. UDP <=> dUDP. Reaction R02018 (LO772_02820, LO772_10065, LO772_02815), as in step 7 of module M00053.
2. dUDP <=> dUTP. Reaction R02331 (ndk), as in step 8 of module M00053.
3. dUTP => dUMP. dUTP + H2O <=> dUMP + Diphosphate (R02100, EC 3.6.1.23). Catalysed by dUTP diphosphatase: dut (LO772_09775).
4. dUMP => dTMP. 5,10-Methylenetetrahydrofolate + dUMP + NADPH + H+ <=> Tetrahydrofolate + dTMP + NADP+ (R06613, EC 2.1.1.148). Catalysed by thymidylate synthase (FAD): thyX (LO772_23880).
5. dTMP => dTDP. ATP + dTMP <=> ADP + dTDP (R02094, EC 2.7.4.9). Catalysed by dTMP kinase: tmk (LO772_19320), LO772_27150, LO772_27205.
6. dTDP <=> dTTP. ATP + dTDP <=> ADP + dTTP (R02093, EC 2.7.4.6). Catalysed by nucleoside-diphosphate kinase: ndk.

[Guanine ribonucleotide biosynthesis, IMP => GDP,GTP (module M00050, complete in this genome)]
1. IMP => Xanthosine 5'-phosphate. IMP + NAD+ + H2O <=> Xanthosine 5'-phosphate + NADH + H+ (R01130, EC 1.1.1.205). Catalysed by IMP dehydrogenase: LO772_13840, guaB (LO772_13845).
2. Xanthosine 5'-phosphate => GMP. ATP + Xanthosine 5'-phosphate + Ammonia <=> AMP + Diphosphate + GMP (R01230, EC 6.3.5.2). Catalysed by GMP synthase (glutamine-hydrolysing): guaA (LO772_13800). Alternatively: ATP + Xanthosine 5'-phosphate + L-Glutamine + H2O <=> AMP + Diphosphate + GMP + L-Glutamate (R01231, EC 6.3.5.2). Catalysed by GMP synthase (glutamine-hydrolysing): guaA.
3. GMP <=> GDP. ATP + GMP <=> ADP + GDP (R00332, EC 2.7.4.8). Catalysed by guanylate kinase: gmk (LO772_05400).
4. GDP <=> GTP. ATP + GDP <=> ADP + GTP (R00330, EC 2.7.4.6). Catalysed by nucleoside-diphosphate kinase: ndk.

[Pyrimidine ribonucleotide biosynthesis, UMP => UDP/UTP,CDP/CTP (module M00052, complete in this genome)]
1. UMP <=> UDP. ATP + UMP <=> ADP + UDP (R00158, EC 2.7.4.22). Catalysed by uridylate kinase: pyrH (LO772_23620).
2. UDP <=> UTP. ATP + UDP <=> ADP + UTP (R00156, EC 2.7.4.6). Catalysed by nucleoside-diphosphate kinase: ndk.
3. UTP => CTP. ATP + UTP + Ammonia <=> ADP + Orthophosphate + CTP (R00571, EC 6.3.4.2). Catalysed by CTP synthase: LO772_25755. Alternatively: ATP + UTP + L-Glutamine + H2O <=> ADP + Orthophosphate + CTP + L-Glutamate (R00573, EC 6.3.4.2). Catalysed by CTP synthase: LO772_25755.
4. CTP <=> CDP. ATP + CDP <=> ADP + CTP (R00570, EC 2.7.4.6). Catalysed by nucleoside-diphosphate kinase: ndk.

[Adenine ribonucleotide biosynthesis, IMP => ADP,ATP (module M00049, complete in this genome)]
1. IMP => N6-(1,2-Dicarboxyethyl)-AMP. GTP + IMP + L-Aspartate <=> GDP + Orthophosphate + N6-(1,2-Dicarboxyethyl)-AMP (R01135, EC 6.3.4.4). Catalysed by adenylosuccinate synthase: LO772_06640, LO772_16910.
2. N6-(1,2-Dicarboxyethyl)-AMP => AMP. N6-(1,2-Dicarboxyethyl)-AMP <=> Fumarate + AMP (R01083, EC 4.3.2.2). Catalysed by adenylosuccinate lyase: purB (LO772_05675).
3. AMP <=> ADP. ATP + AMP <=> 2 ADP (R00127, EC 2.7.4.3). Catalysed by adenylate kinase: LO772_14040.
4. ADP <=> ATP. ATP + NDP <=> ADP + Nucleoside triphosphate (R00331, EC 2.7.4.6). Catalysed by nucleoside-diphosphate kinase: ndk.

[Further reactions]
Adenosine => Inosine. Adenosine + H2O <=> Inosine + Ammonia (R01560, EC 3.5.4.4). Catalysed by adenosine deaminase: LO772_13250, LO772_14225; purine-nucleoside/S-methyl-5'-thioadenosine phosphorylase / adenosine deaminase: pgeF (LO772_24680).
Inosine <=> Hypoxanthine. Inosine + Orthophosphate <=> Hypoxanthine + alpha-D-Ribose 1-phosphate (R01863, EC 2.4.2.1). Catalysed by purine-nucleoside phosphorylase: LO772_13150; purine-nucleoside/S-methyl-5'-thioadenosine phosphorylase / adenosine deaminase: pgeF.
Hypoxanthine => Xanthine. Hypoxanthine + NAD+ + H2O <=> Xanthine + NADH + H+ (R01768, EC 1.17.1.4). Catalysed by xanthine dehydrogenase YagR molybdenum-binding subunit: LO772_18365; xanthine dehydrogenase YagS FAD-binding subunit: LO772_18360; xanthine dehydrogenase YagT iron-sulfur-binding subunit: LO772_18355.
Guanosine <=> Guanine. Guanosine + Orthophosphate <=> Guanine + alpha-D-Ribose 1-phosphate (R02147, EC 2.4.2.1). Catalysed by purine-nucleoside phosphorylase: LO772_13150; purine-nucleoside/S-methyl-5'-thioadenosine phosphorylase / adenosine deaminase: pgeF.
Adenine <=> AMP. AMP + Diphosphate <=> Adenine + 5-Phospho-alpha-D-ribose 1-diphosphate (R00190, EC 2.4.2.7). Catalysed by adenine phosphoribosyltransferase: LO772_28120, LO772_28565.
Hypoxanthine => IMP. IMP + Diphosphate <=> Hypoxanthine + 5-Phospho-alpha-D-ribose 1-diphosphate (R01132, EC 2.4.2.8). Catalysed by hypoxanthine phosphoribosyltransferase: hpt (LO772_19635).
dGTP => Deoxyguanosine. dGTP + H2O <=> Deoxyguanosine + Triphosphate (R01856, EC 3.1.5.1). Catalysed by dGTPase: LO772_11210.
Deoxyguanosine <=> Guanine. Deoxyguanosine + Orthophosphate <=> Guanine + 2-Deoxy-D-ribose 1-phosphate (R01969, EC 2.4.2.1). Catalysed by purine-nucleoside phosphorylase: LO772_13150.
Guanine => GMP. GMP + Diphosphate <=> Guanine + 5-Phospho-alpha-D-ribose 1-diphosphate (R01229, EC 2.4.2.8). Catalysed by hypoxanthine phosphoribosyltransferase: hpt.
dGMP <=> dGDP. ATP + dGMP <=> ADP + dGDP (R02090, EC 2.7.4.8). Catalysed by guanylate kinase: gmk.
Cytosine => Uracil. Cytosine + H2O <=> Uracil + Ammonia (R00974, EC 3.5.4.1). Catalysed by cytosine/creatinine deaminase: LO772_22295.
Uracil => UMP. UMP + Diphosphate <=> Uracil + 5-Phospho-alpha-D-ribose 1-diphosphate (R00966, EC 2.4.2.9). Catalysed by uracil phosphoribosyltransferase: upp (LO772_18640); pyrimidine operon attenuation protein / uracil phosphoribosyltransferase: pyrR (LO772_05445).
CMP <=> CDP. ATP + CMP <=> ADP + CDP (R00512, EC 2.7.4.25). Catalysed by CMP/dCMP kinase: cmk (LO772_25830).
Cytidine => Uridine. Cytidine + H2O <=> Uridine + Ammonia (R01878, EC 3.5.4.5). Catalysed by cytidine deaminase: LO772_13270.
dUMP => dUDP. ATP + dUMP <=> ADP + dUDP (R02098, EC 2.7.4.9). Catalysed by dTMP kinase: tmk, LO772_27150, LO772_27205.
dCMP <=> dCDP. ATP + dCMP <=> ADP + dCDP (R01665, EC 2.7.4.25). Catalysed by CMP/dCMP kinase: cmk.
Deoxycytidine => Deoxyuridine. Deoxycytidine + H2O <=> Deoxyuridine + Ammonia (R02485, EC 3.5.4.5). Catalysed by cytidine deaminase: LO772_13270.
dCTP => dUTP. dCTP + H2O <=> dUTP + Ammonia (R02325, EC 3.5.4.13). Catalysed by dCTP deaminase: dcd (LO772_17145).
Thymidine <=> Thymine. Thymidine + Orthophosphate <=> Thymine + 2-Deoxy-D-ribose 1-phosphate (R01570, EC 2.4.2.4). Catalysed by thymidine phosphorylase: LO772_13265.
Adenosine <=> AMP. ATP + Adenosine <=> ADP + AMP (R00185, EC 2.7.1.20). Catalysed by adenosine kinase: LO772_24175.
Adenosine <=> Adenine. Adenosine + Orthophosphate <=> Adenine + alpha-D-Ribose 1-phosphate (R01561, EC 2.4.2.1). Catalysed by purine-nucleoside phosphorylase: LO772_13150; purine-nucleoside/S-methyl-5'-thioadenosine phosphorylase / adenosine deaminase: pgeF.
Xanthine => Xanthosine 5'-phosphate. Xanthosine 5'-phosphate + Diphosphate <=> Xanthine + 5-Phospho-alpha-D-ribose 1-diphosphate (R02142, EC 2.4.2.8). Catalysed by hypoxanthine phosphoribosyltransferase: hpt.
Xanthosine <=> Xanthine. Xanthosine + Orthophosphate <=> Xanthine + alpha-D-Ribose 1-phosphate (R02297, EC 2.4.2.1). Catalysed by purine-nucleoside phosphorylase: LO772_13150.
XTP => Xanthosine 5'-phosphate. XTP + H2O <=> Xanthosine 5'-phosphate + Diphosphate (R02720, EC 3.6.1.66). Catalysed by XTP/dITP diphosphohydrolase: rdgB (LO772_22085).
dIDP <=> dITP. ATP + dIDP <=> ADP + dITP (R03530, EC 2.7.4.6). Catalysed by nucleoside-diphosphate kinase: ndk.
dITP => 2'-Deoxyinosine 5'-phosphate. dITP + H2O <=> 2'-Deoxyinosine 5'-phosphate + Diphosphate (R03531, EC 3.6.1.66). Catalysed by XTP/dITP diphosphohydrolase: rdgB.
Deoxyinosine <=> Hypoxanthine. Deoxyinosine + Orthophosphate <=> Hypoxanthine + 2-Deoxy-D-ribose 1-phosphate (R02748, EC 2.4.2.1). Catalysed by purine-nucleoside phosphorylase: LO772_13150.
IDP <=> ITP. ATP + IDP <=> ADP + ITP (R00722, EC 2.7.4.6). Catalysed by nucleoside-diphosphate kinase: ndk.
dAMP <=> dADP. ATP + dAMP <=> ADP + dADP (R01547, EC 2.7.4.3). Catalysed by adenylate kinase: LO772_14040.
Deoxyadenosine => Deoxyinosine. Deoxyadenosine + H2O <=> Deoxyinosine + Ammonia (R02556, EC 3.5.4.4). Catalysed by adenosine deaminase: LO772_13250, LO772_14225.
Deoxyadenosine <=> Adenine. Deoxyadenosine + Orthophosphate <=> Adenine + 2-Deoxy-D-ribose 1-phosphate (R02557, EC 2.4.2.1). Catalysed by purine-nucleoside phosphorylase: LO772_13150.

[Modules complete in this genome]
Adenine ribonucleotide biosynthesis, IMP => ADP,ATP (M00049)
Guanine ribonucleotide biosynthesis, IMP => GDP,GTP (M00050)
Pyrimidine ribonucleotide biosynthesis, UMP => UDP/UTP,CDP/CTP (M00052)
Deoxyribonucleotide biosynthesis, ADP/GDP/CDP/UDP => dATP/dGTP/dCTP/dUTP (M00053)
Pyrimidine deoxyribonucleotide biosynthesis, UDP => dTTP (M00938)
